Pathway: Sulfur metabolism - Coxiella burnetii CbuG_Q212
KEGG pathway cbg00920
Organism: Coxiella burnetii CbuG_Q212 (Prokaryotes > Bacteria > other Gammaproteobacteria > Coxiella)
Genes are placed on KEGG's reference pathway by orthology. The organism may not use every step.
Class: Metabolism > Energy metabolism

Sulfur is an essential element for life and the metabolism of organic sulfur compounds plays an important role in the global sulfur cycle. Sulfur occurs in various oxidation states ranging from +6 in sulfate to -2 in sulfide (H2S). Sulfate reduction can occur in both an energy consuming assimilatory pathway and an energy producing dissimilatory pathway. The assimilatory pathway, which is found in a wide range of organisms, produces reduced sulfur compounds for the biosynthesis of S-containing amino acids and does not lead to direct excretion of sulfide. In the dissimilatory pathway, which is restricted to obligatory anaerobic bacterial and archaeal lineages, sulfate (or sulfur) is the terminal electron acceptor of the respiratory chain producing large quantities of inorganic sulfide. Both pathways start from the activation of sulfate by reaction with ATP to form adenylyl sulfate (APS). In the assimilatory pathway APS is converted to 3'-phosphoadenylyl sulfate (PAPS) and then reduced to sulfite, and sulfite is further reduced to sulfide by the assimilatory sulfite reductase. In the dissimilatory pathway APS is directly reduced to sulfite, and sulfite is further reduced to sulfide by the dissimilatory sulfite reductase. The capacity for oxidation of sulfur is quite widespread among bacteria and archaea, comprising phototrophs and chemolithoautotrophs. The SOX (sulfur-oxidation) system is a well-known sulfur oxidation pathway and is found in both photosynthetic and non-photosynthetic sulfur-oxidizing bacteria. Green sulfur bacteria and purple sulfur bacteria carry out anoxygenic photosynthesis with reduced sulfur compounds such as sulfide and elemental sulfur, as well as thiosulfate (in some species with the SOX system), as the electron donor for photoautotrophic growth. In some chemolithoautotrophic sulfur oxidizers (such as Thiobacillus denitrificans), it has been suggested that dissimilatory sulfur reduction enzymes operate in the reverse direction, forming a sulfur oxidation pathway from sulfite to APS and then to sulfate.

Reactions
* Sulfate <=> Adenylyl sulfate. ATP + Sulfate <=> Diphosphate + Adenylyl sulfate (R00529, EC 2.7.7.4). Catalysed by sulfate adenylyltransferase: CbuG_1302.
* O-Acetyl-L-serine + Hydrogen sulfide => L-Cysteine. O-Acetyl-L-serine + Hydrogen sulfide <=> L-Cysteine + Acetate (R00897, EC 2.5.1.47). Catalysed by cysteine synthase: CbuG_2033.
* 3'-Phosphoadenylyl sulfate => Adenylyl sulfate. 3'-Phosphoadenylyl sulfate + H2O <=> Adenylyl sulfate + Orthophosphate (R00508, EC 3.1.3.7). Catalysed by 3'(2'), 5'-bisphosphate nucleotidase: cysQ2 (CbuG_1301), cysQ1 (CbuG_1401).
* Thiosulfate => Sulfite. Thiosulfate + Cyanide ion <=> Sulfite + Thiocyanate (R01931, EC 2.8.1.1). Catalysed by thiosulfate sulfurtransferase: CbuG_1411.

Compounds on the reference map, across all species
Acetate; Succinate; 3'-Phosphoadenylyl sulfate; Adenosine 3',5'-bisphosphate; Sulfate; L-Serine; Acetaldehyde; Sulfur; Sulfite; L-Cysteine; L-Homocysteine; Adenylyl sulfate; Taurine; L-Homoserine; Hydrogen sulfide; Thiosulfate; Methanethiol; Dimethyl sulfide; O-Acetyl-L-serine; O-Succinyl-L-homoserine; Trithionate; Tetrathionate; 2-(Methylthio)ethanesulfonate; S,S-Dimethyl-beta-propiothetin; 3-(Methylthio)propanoate; Dimethyl sulfone; Dimethyl sulfoxide; Methanesulfonic acid; Alkanesulfonate; S-Sulfanylglutathione; Polysulfide; 3-(Methylthio)propanoyl-CoA; 3-(Methylthio)acryloyl-CoA
